Toluene degradation in Acidothermus cellulolyticus (strain ATCC 43068 / 11B)
Subsystem of Path2Models BMID000000141037, a genome-scale metabolic model of Acidothermus cellulolyticus (strain ATCC 43068 / 11B). It holds 3 reactions and 3 genes.
The model assigns no subsystems; reactions are grouped by the KEGG pathway of their KEGG reaction, so a group may be only a fragment of its pathway. Arrows are two-way because the pipeline did not curate directions.

reaction | equation | compartment | EC | gene rule | PMID
MNXR7592_i: toluene,NADH:oxygen oxidoreductase (1,2-hydroxylating) | H(+) + NADH(2-) + dioxygen + toluene <=> toluene-cis-1,2-dihydrodiol + NAD(+) | intracellular | 1.14.12.11 | Acel_0803 | -
MNXR58015_i: dienelactone hydrolase | H2O + 3-Chloro-2-methyldienelactone <=> H(+) + 3-chloro-2-methyl-maleylacetate | intracellular | 3.1.1.45 | Acel_1423 or Acel_1445 | -
MNXR10797_i: dienelactone hydrolase | H2O + 2-chloro-5-methyl-dienelactone <=> H(+) + 2-chloro-5-methyl-maleylacetate | intracellular | 3.1.1.-, 3.1.1.45 | Acel_1423 or Acel_1445 | -